One subsystem of Microcystis_aeruginosa_PCC_9443_net_KBase_model (jackmeersman/ComputationalBiologyResearch), a genome-scale metabolic model of Microcystis aeruginosa PCC 9443: 15 reactions and 24 genes.
The model file names no subsystems; reactions are grouped by the subsystem or pathway that their identifiers have in BiGG, VMH, KEGG or MetaCyc, so a group may be only a fragment of its pathway.

- 2 H2O + NAD + 1-Pyrroline-5-carboxylate <-> NADH + L-Glutamate + H+ in the cytosol_0. S 1 pyrroline 5 carboxylate NAD oxidoreductase (EC 1.5.1.12), encoded by kb|g.24952.CDS.1663.
- L-Glutamine + D-fructose-6-phosphate <-> L-Glutamate + D-Glucosamine phosphate in the cytosol_0. L glutamine D fructose 6 phosphate isomerase deaminating (EC 2.6.1.16), encoded by kb|g.24952.CDS.5387.
- ATP + NH3 + L-Glutamate -> ADP + Phosphate + L-Glutamine + H+ in the cytosol_0. L-Glutamate:ammonia ligase (ADP-forming) (EC 6.3.1.2), encoded by ((kb|g.24952.CDS.675)) or ((kb|g.24952.CDS.2562)).
- H2O + L-Glutamine -> NH3 + L-Glutamate in the cytosol_0. L-Glutamine amidohydrolase (EC 3.5.1.2, 3.5.1.38, 6.3.5.4), encoded by ((kb|g.24952.CDS.4460 or kb|g.24952.CDS.804)) or ((kb|g.24952.CDS.2239)).
- H2O + NADP + L-Glutamate <-> NADPH + NH3 + 2-Oxoglutarate + H+ in the cytosol_0. L-Glutamate:NADP+ oxidoreductase (deaminating) (EC 1.4.1.3, 1.4.1.4), encoded by kb|g.24952.CDS.362.
- 2-Oxoglutarate + L-Aspartate <-> L-Glutamate + Oxaloacetate in the cytosol_0. L-Aspartate:2-oxoglutarate aminotransferase (EC 2.6.1.1), encoded by kb|g.24952.CDS.4694 or kb|g.24952.CDS.1082 or kb|g.24952.CDS.730 or kb|g.24952.CDS.740.
- L-Glutamate + H+ -> CO2 + GABA in the cytosol_0. L glutamate 1 carboxy lyase 4 aminobutanoate forming (EC 4.1.1.15), encoded by kb|g.24952.CDS.869.
- NADP + 2 L-Glutamate <-> NADPH + 2-Oxoglutarate + L-Glutamine + H+ in the cytosol_0. L-Glutamate:NADP+ oxidoreductase (transaminating) (EC 1.4.1.13), encoded by (kb|g.24952.CDS.2741) and (kb|g.24952.CDS.1511).
- H2O + NAD + 4-Oxobutanoate -> NADH + Succinate + 2 H+ in the cytosol_0. Succinate-semialdehyde:NAD+ oxidoreductase (EC 1.2.1.16, 1.2.1.24), encoded by kb|g.24952.CDS.1156.
- H2O + 2 ATP + CO2 + NH3 <-> 2 ADP + Phosphate + 3 H+ + Carbamoylphosphate in the cytosol_0. Carbon dioxide ammonia ligase ADP forming carbamate phosphorylating (EC 6.3.4.16, 6.3.4.16-), encoded by kb|g.24952.CDS.2408.
- H2O + NAD + L-Alanine <-> NADH + NH3 + Pyruvate + H+ in the cytosol_0. L-Alanine:NAD+ oxidoreductase (deaminating) (EC 1.4.1.1), encoded by kb|g.24952.CDS.3495.
- H2O + L-Asparagine -> NH3 + L-Aspartate in the cytosol_0. L-Asparagine amidohydrolase (EC 3.5.1.1, 3.5.1.38), encoded by kb|g.24952.CDS.2652.
- H2O + O2 + L-Aspartate -> NH3 + H2O2 + Oxaloacetate in the cytosol_0. L-Aspartic acid:oxygen oxidoreductase (deaminating) (EC 1.4.3.16, 1.4.3.2), encoded by kb|g.24952.CDS.635.
- ATP + L-Aspartate + Citrulline <-> PPi + AMP + 2 H+ + L-Argininosuccinate in the cytosol_0. L-Citrulline:L-aspartate ligase (AMP-forming) (EC 6.3.4.5), encoded by kb|g.24952.CDS.1932.
- L-Argininosuccinate <-> L-Arginine + Fumarate in the cytosol_0. 2 Nomega L argininosuccinate arginine lyase fumarate forming (EC 4.3.2.1), encoded by kb|g.24952.CDS.5296 or kb|g.24952.CDS.159 or kb|g.24952.CDS.614.

Genes: kb|g.24952.CDS.635, kb|g.24952.CDS.5296, kb|g.24952.CDS.159, kb|g.24952.CDS.614, kb|g.24952.CDS.5387, kb|g.24952.CDS.1663, kb|g.24952.CDS.1156, kb|g.24952.CDS.675, kb|g.24952.CDS.2562, kb|g.24952.CDS.2408, kb|g.24952.CDS.4460, kb|g.24952.CDS.804, kb|g.24952.CDS.2239, kb|g.24952.CDS.362, kb|g.24952.CDS.3495, kb|g.24952.CDS.4694, kb|g.24952.CDS.1082, kb|g.24952.CDS.730, kb|g.24952.CDS.740, kb|g.24952.CDS.869, kb|g.24952.CDS.1932, kb|g.24952.CDS.2741, kb|g.24952.CDS.1511, kb|g.24952.CDS.2652

Subsystem: Alanine, aspartate and glutamate metabolism